iAalg (maureencarey/paradigm): Starch and sucrose metabolism
Organism: an organism or community that the file does not name
3 reactions and 9 genes.
The model file names no subsystems; reactions are grouped by the subsystem or pathway that their identifiers have in BiGG, VMH, KEGG or MetaCyc, so a group may be only a fragment of its pathway.

1. Glucosylglycerol-phosphate synthase (GGPS), EC 2.4.1.213
   ADPglucose + Glycerol 3-phosphate => ADP + 2-(beta-D-Glucosyl)-sn-glycerol 3-phosphate + H+  (cytoplasm)

2. UDPglucose:D-glucose-6-phosphate 1-alpha-D-glucosyltransferase (UG6PGT), EC 2.4.1.15
   Alpha-D-glucose 6 phosphate + UDPglucose => H+ + Alpha,alpha'-Trehalose 6-phosphate + UDP  (cytoplasm)
   Genes: H312_00595 or H312_00598 or H312_02554

3. Alpha,alpha-trehalase (TREHe), EC 3.2.1.28
   H2O + Trehalose => 2 D-Glucose  (extracellular)
   Genes: H312_00758 or H312_00761 or H312_01413 or H312_02854 or H312_03589 or H312_03590